A KEGG organism pathway
Organism: Otariodibacter oris (Prokaryotes > Bacteria > other Gammaproteobacteria > Otariodibacter) (part 5 of 6)
The steps and any description are KEGG's general ones. This genome's genes are matched to them by orthology.

## Further reactions
  L-Glutamate <=> (S)-1-Pyrroline-5-carboxylate. (S)-1-Pyrroline-5-carboxylate + NAD+ + 2 H2O <=> L-Glutamate + NADH + H+ (R00707, EC 1.2.1.88). Catalysed by RHH-type transcriptional regulator, proline utilization regulon repressor / proline dehydrogenase / delta 1-pyrroline-5-carboxylate dehydrogenase: A6A10_07955.
  (4R)-4-Hydroxy-2-oxoglutarate <=> L-erythro-4-Hydroxyglutamate. L-erythro-4-Hydroxyglutamate + 2-Oxoglutarate <=> (4R)-4-Hydroxy-2-oxoglutarate + L-Glutamate (R05052, EC 2.6.1.1). Catalysed by aspartate aminotransferase: A6A10_05015.
  L-erythro-4-Hydroxyglutamate <=> L-1-Pyrroline-3-hydroxy-5-carboxylate. L-1-Pyrroline-3-hydroxy-5-carboxylate + NAD+ + 2 H2O <=> L-erythro-4-Hydroxyglutamate + NADH + H+ (R04444, EC 1.2.1.88). Catalysed by RHH-type transcriptional regulator, proline utilization regulon repressor / proline dehydrogenase / delta 1-pyrroline-5-carboxylate dehydrogenase: A6A10_07955.
  L-erythro-4-Hydroxyglutamate <=> L-1-Pyrroline-3-hydroxy-5-carboxylate. L-1-Pyrroline-3-hydroxy-5-carboxylate + NADP+ + 2 H2O <=> L-erythro-4-Hydroxyglutamate + NADPH + H+ (R04445, EC 1.2.1.88). Catalysed by RHH-type transcriptional regulator, proline utilization regulon repressor / proline dehydrogenase / delta 1-pyrroline-5-carboxylate dehydrogenase: A6A10_07955.
  L-erythro-4-Hydroxyglutamate <=> L-4-Hydroxyglutamate semialdehyde. L-erythro-4-Hydroxyglutamate + NADH + H+ <=> L-4-Hydroxyglutamate semialdehyde + NAD+ + H2O (R05051, EC 1.2.1.88). Catalysed by RHH-type transcriptional regulator, proline utilization regulon repressor / proline dehydrogenase / delta 1-pyrroline-5-carboxylate dehydrogenase: A6A10_07955.
  Pyruvate <=> (S)-Lactate. (S)-Lactate + 2 Ferricytochrome c <=> Pyruvate + 2 Ferrocytochrome c + 2 H+ (R00196, EC 1.1.2.3). Catalysed by L-lactate dehydrogenase (cytochrome): lldD (A6A10_04925), lldD (A6A10_04930).
  Pyruvate <=> Acetyl-CoA. Pyruvate + CoA + NAD+ <=> Acetyl-CoA + CO2 + NADH + H+ (R00209, EC 1.2.1.104). Catalysed by pyruvate dehydrogenase E1 component subunit alpha: A6A10_00445; pyruvate dehydrogenase E1 component subunit beta: A6A10_00450; pyruvate dehydrogenase E1 component: A6A10_03755; dihydrolipoyl dehydrogenase: A6A10_00460, A6A10_03765; pyruvate dehydrogenase E2 component (dihydrolipoyllysine-residue acetyltransferase): A6A10_00455, aceF (A6A10_03760).
  Pyruvate <=> Acetyl-CoA. Acetyl-CoA + Formate <=> CoA + Pyruvate (R00212, EC 2.3.1.54). Catalysed by formate C-acetyltransferase: A6A10_02265.
  Pyruvate <=> (R)-Lactate. (R)-Lactate + NAD+ <=> Pyruvate + NADH + H+ (R00704, EC 1.1.1.28). Catalysed by D-lactate dehydrogenase (quinone): A6A10_06920; D-lactate dehydrogenase: A6A10_03280, A6A10_03285.
  Pyruvate <=> L-Cysteine. L-Cysteine + H2O <=> Hydrogen sulfide + Pyruvate + Ammonia (R00782, EC 4.4.1.13). Catalysed by cysteine-S-conjugate beta-lyase: A6A10_07265.
  L-Cystine <=> Thiocysteine. L-Cystine + H2O <=> Pyruvate + Ammonia + Thiocysteine (R02408, EC 4.4.1.13). Catalysed by cysteine-S-conjugate beta-lyase: A6A10_07265.
  L-Cysteate <=> 3-Sulfopyruvate. L-Cysteate + 2-Oxoglutarate <=> 3-Sulfopyruvate + L-Glutamate (R02433, EC 2.6.1.1). Catalysed by aspartate aminotransferase: A6A10_05015.
  D-Alanine <=> D-Alanyl-D-alanine. ATP + 2 D-Alanine <=> ADP + Orthophosphate + D-Alanyl-D-alanine (R01150, EC 6.3.2.4). Catalysed by D-alanine-D-alanine ligase: A6A10_02875.
  3-Sulfinylpyruvate <=> 3-Sulfino-L-alanine. 3-Sulfino-L-alanine + 2-Oxoglutarate <=> 3-Sulfinylpyruvate + L-Glutamate (R02619, EC 2.6.1.1). Catalysed by aspartate aminotransferase: A6A10_05015.
  L-Cysteine + [Enzyme]-cysteine <=> [Enzyme]-S-sulfanylcysteine. [Enzyme]-cysteine + L-Cysteine <=> [Enzyme]-S-sulfanylcysteine + L-Alanine (R07460, EC 2.8.1.7). Catalysed by cysteine desulfurase: A6A10_02985.
  Pyruvate <=> (R)-Lactate. (R)-Lactate + Quinone <=> Pyruvate + Hydroquinone (R11591, EC 1.1.5.12). Catalysed by D-lactate dehydrogenase (quinone): A6A10_06920.
  Mercaptopyruvate <=> L-Cysteine. L-Cysteine + 2-Oxoglutarate <=> Mercaptopyruvate + Glutamate (R00896, EC 2.6.1.1). Catalysed by aspartate aminotransferase: A6A10_05015.
  Methylglyoxal <=> Hydroxyacetone. Methylglyoxal + NADPH + H+ <=> Hydroxyacetone + NADP+ (R02528, EC 1.1.1.-). Catalysed by NADP-dependent alcohol dehydrogenase: A6A10_00500.
  Phosphoenolpyruvate <=> Pyruvate. Nucleoside triphosphate + Pyruvate <=> NDP + Phosphoenolpyruvate (R02320, EC 2.7.1.40). Catalysed by pyruvate kinase: A6A10_04705.
  Glyoxylate <=> Glycolate. Glycolate + NAD+ <=> Glyoxylate + NADH + H+ (R00717, EC 1.1.1.29). Catalysed by glycerate dehydrogenase: A6A10_07190.
  2-Oxoglutarate <=> Succinyl-CoA. 2-Oxoglutarate + CoA + NAD+ <=> Succinyl-CoA + CO2 + NADH + H+ (R08549, EC 1.2.1.105). Catalysed by 2-oxoglutarate dehydrogenase E1 component: A6A10_04590; dihydrolipoyl dehydrogenase: A6A10_00460, A6A10_03765; 2-oxoglutarate dehydrogenase E2 component (dihydrolipoamide succinyltransferase): A6A10_04585.
  2-Methylprop-2-enoyl-CoA <=> (S)-3-Hydroxyisobutyryl-CoA. 2-Methylprop-2-enoyl-CoA + H2O <=> (S)-3-Hydroxyisobutyryl-CoA (R04224, EC 4.2.1.17). Catalysed by 3-hydroxyacyl-CoA dehydrogenase / enoyl-CoA hydratase / 3-hydroxybutyryl-CoA epimerase: A6A10_03250.
  (9Z,12Z,15Z)-Octadecatrienoic acid <=> Phosphatidylcholine. Phosphatidylcholine + H2O <=> 1-Acyl-sn-glycero-3-phosphocholine + (9Z,12Z,15Z)-Octadecatrienoic acid (R07859, EC 3.1.1.4). Catalysed by phospholipase A1/A2: A6A10_04815.
  (9Z,12Z,15Z)-Octadecatrienoic acid <=> Phosphatidylcholine. Phosphatidylcholine + H2O <=> 2-Acyl-sn-glycero-3-phosphocholine + (9Z,12Z,15Z)-Octadecatrienoic acid (R07860, EC 3.1.1.32). Catalysed by phospholipase A1/A2: A6A10_04815.
  Itaconate <=> Itaconyl-CoA. ATP + Itaconate + CoA <=> ADP + Orthophosphate + Itaconyl-CoA (R02404, EC 6.2.1.5). Catalysed by succinyl-CoA synthetase alpha subunit: A6A10_04575; succinyl-CoA synthetase beta subunit: A6A10_04580.
  Glycerone phosphate <=> Methylglyoxal. Glycerone phosphate <=> Methylglyoxal + Orthophosphate (R01016, EC 4.2.3.3). Catalysed by methylglyoxal synthase: A6A10_01140.
  GTP <=> GMP. GTP + H2O <=> GMP + Diphosphate (R00426, EC 3.6.1.9). Catalysed by nucleoside triphosphate diphosphatase: A6A10_05070.
  GTP <=> Guanosine 3'-diphosphate 5'-triphosphate. ATP + GTP <=> AMP + Guanosine 3'-diphosphate 5'-triphosphate (R00429, EC 2.7.6.5). Catalysed by GTP pyrophosphokinase: relA (A6A10_07490); GTP diphosphokinase / guanosine-3',5'-bis(diphosphate) 3'-diphosphatase: A6A10_09120.
  Guanosine 3'-diphosphate 5'-triphosphate <=> Guanosine 3',5'-bis(diphosphate). Guanosine 3'-diphosphate 5'-triphosphate + H2O <=> Guanosine 3',5'-bis(diphosphate) + Orthophosphate (R03409, EC 3.6.1.11, 3.6.1.40). Catalysed by exopolyphosphatase / guanosine-5'-triphosphate,3'-diphosphate pyrophosphatase: A6A10_05840.
  Guanosine 3',5'-bis(diphosphate) <=> GDP. Guanosine 3',5'-bis(diphosphate) + H2O <=> GDP + Diphosphate (R00336, EC 3.1.7.2). Catalysed by GTP diphosphokinase / guanosine-3',5'-bis(diphosphate) 3'-diphosphatase: A6A10_09120.
  GDP <=> GTP. GTP + Pyruvate <=> GDP + Phosphoenolpyruvate (R00430, EC 2.7.1.40). Catalysed by pyruvate kinase: A6A10_04705.
  GTP <=> 3',5'-Cyclic GMP. GTP <=> 3',5'-Cyclic GMP + Diphosphate (R00434, EC 4.6.1.1). Catalysed by adenylate cyclase, class 1: A6A10_08240.
  Guanine <=> GMP. GMP + Diphosphate <=> Guanine + 5-Phospho-alpha-D-ribose 1-diphosphate (R01229, EC 2.4.2.22, 2.4.2.8). Catalysed by hypoxanthine phosphoribosyltransferase: A6A10_03490; xanthine phosphoribosyltransferase: A6A10_02100.
  Xanthine <=> Xanthosine 5'-phosphate. Xanthosine 5'-phosphate + Diphosphate <=> Xanthine + 5-Phospho-alpha-D-ribose 1-diphosphate (R02142, EC 2.4.2.22, 2.4.2.8). Catalysed by hypoxanthine phosphoribosyltransferase: A6A10_03490; xanthine phosphoribosyltransferase: A6A10_02100.
  Xanthosine 5'-phosphate <=> Xanthosine. Xanthosine 5'-phosphate + H2O <=> Xanthosine + Orthophosphate (R02719, EC 3.1.3.5). Catalysed by 5'/3'-nucleotidase: A6A10_09455; 5'-nucleotidase / UDP-sugar diphosphatase: A6A10_00270.
  Xanthosine <=> Xanthine. Xanthosine + Orthophosphate <=> Xanthine + alpha-D-Ribose 1-phosphate (R02297, EC 2.4.2.1). Catalysed by purine-nucleoside phosphorylase: A6A10_02795.
  dGTP <=> dGMP. dGTP + H2O <=> dGMP + Diphosphate (R01855, EC 3.6.1.-). Catalysed by XTP/dITP diphosphohydrolase: A6A10_03315.
  dGTP <=> Deoxyguanosine. dGTP + H2O <=> Deoxyguanosine + Triphosphate (R01856, EC 3.1.5.1). Catalysed by dGTPase: A6A10_02670.
  Deoxyguanosine <=> dGMP. dGMP + H2O <=> Deoxyguanosine + Orthophosphate (R01968, EC 3.1.3.5). Catalysed by 5'/3'-nucleotidase: A6A10_09455; 5'-nucleotidase / UDP-sugar diphosphatase: A6A10_00270.
  Deoxyguanosine <=> Guanine. Deoxyguanosine + Orthophosphate <=> Guanine + 2-Deoxy-D-ribose 1-phosphate (R01969, EC 2.4.2.1). Catalysed by purine-nucleoside phosphorylase: A6A10_02795.
  GTP <=> dGTP. GTP + Formate <=> dGTP + CO2 + H2O (R11633, EC 1.1.98.6). Catalysed by ribonucleoside-triphosphate reductase (formate): A6A10_00265.
  Dihydrofolate <=> Folate. Dihydrofolate + NAD+ <=> Folate + NADH + H+ (R02235, EC 1.5.1.3). Catalysed by dihydrofolate reductase: A6A10_04915.
  Folate <=> Tetrahydrofolate. Tetrahydrofolate + 2 NAD+ <=> Folate + 2 NADH + 2 H+ (R00937, EC 1.5.1.3). Catalysed by dihydrofolate reductase: A6A10_04915.
  Tetrahydrofolate <=> 10-Formyltetrahydrofolate. 10-Formyltetrahydrofolate + H2O <=> Formate + Tetrahydrofolate (R00944, EC 3.5.1.10). Catalysed by formyltetrahydrofolate deformylase: A6A10_03720.
  Folinic acid <=> 5,10-Methenyltetrahydrofolate. ATP + Folinic acid + H+ <=> ADP + Orthophosphate + 5,10-Methenyltetrahydrofolate (R02301, EC 6.3.3.2). Catalysed by 5-formyltetrahydrofolate cyclo-ligase: A6A10_01540.
  Tetrahydrofolate <=> 10-Formyltetrahydrofolate. L-Methionyl-tRNA + 10-Formyltetrahydrofolate <=> Tetrahydrofolate + N-Formylmethionyl-tRNA (R03940, EC 2.1.2.9). Catalysed by methionyl-tRNA formyltransferase: A6A10_08640.
  Tetrahydrofolate <=> 5,10-Methenyltetrahydrofolate. 5'-Phosphoribosylglycinamide + 5,10-Methenyltetrahydrofolate + H2O <=> 5'-Phosphoribosyl-N-formylglycinamide + Tetrahydrofolate (R04326, EC 2.1.2.2). Catalysed by phosphoribosylglycinamide formyltransferase 1: A6A10_02485.
  Folate <=> Tetrahydrofolate. Tetrahydrofolate + 2 NADP+ <=> Folate + 2 NADPH + 2 H+ (R00940, EC 1.5.1.3). Catalysed by dihydrofolate reductase: A6A10_04915.
  Dihydrofolate <=> Folate. Dihydrofolate + NADP+ <=> Folate + NADPH + H+ (R02236, EC 1.5.1.3). Catalysed by dihydrofolate reductase: A6A10_04915.
  Thiosulfate <=> Sulfite. Thiosulfate + Cyanide ion <=> Sulfite + Thiocyanate (R01931, EC 2.8.1.1). Catalysed by thiosulfate sulfurtransferase: A6A10_07755.
  P1,P4-Bis(5'-adenosyl)tetraphosphate <=> ADP. P1,P4-Bis(5'-adenosyl)tetraphosphate + H2O <=> 2 ADP (R00125, EC 3.6.1.41). Catalysed by bis(5'-nucleosyl)-tetraphosphatase (symmetrical): A6A10_03795.
  Adenosine <=> Adenine. Adenosine + Orthophosphate <=> Adenine + alpha-D-Ribose 1-phosphate (R01561, EC 2.4.2.1). Catalysed by purine-nucleoside phosphorylase: A6A10_02795; purine-nucleoside/S-methyl-5'-thioadenosine phosphorylase / adenosine deaminase: A6A10_01955.
  AMP <=> Adenine. AMP + Diphosphate <=> Adenine + 5-Phospho-alpha-D-ribose 1-diphosphate (R00190, EC 2.4.2.7). Catalysed by adenine phosphoribosyltransferase: A6A10_03455.
  ATP <=> AMP. ATP + H2O <=> AMP + Diphosphate (R00087, EC 3.6.1.9). Catalysed by nucleoside triphosphate diphosphatase: A6A10_05070.
  ATP <=> 3',5'-Cyclic AMP. ATP <=> 3',5'-Cyclic AMP + Diphosphate (R00089, EC 4.6.1.1). Catalysed by adenylate cyclase, class 1: A6A10_08240.
  3',5'-Cyclic AMP <=> AMP. 3',5'-Cyclic AMP + H2O <=> AMP (R00191, EC 3.1.4.53). Catalysed by 3',5'-cyclic-AMP phosphodiesterase: A6A10_08910.
  dATP <=> dADP. dATP + Pyruvate <=> dADP + Phosphoenolpyruvate (R01138, EC 2.7.1.40). Catalysed by pyruvate kinase: A6A10_04705.
  dADP <=> dAMP. ATP + dAMP <=> ADP + dADP (R01547, EC 2.7.4.3). Catalysed by adenylate kinase: A6A10_06790.
  dAMP <=> Deoxyadenosine. dAMP + H2O <=> Deoxyadenosine + Orthophosphate (R02088, EC 3.1.3.5). Catalysed by 5'/3'-nucleotidase: A6A10_09455; 5'-nucleotidase / UDP-sugar diphosphatase: A6A10_00270.
  Deoxyadenosine <=> Adenine. Deoxyadenosine + Orthophosphate <=> Adenine + 2-Deoxy-D-ribose 1-phosphate (R02557, EC 2.4.2.1). Catalysed by purine-nucleoside phosphorylase: A6A10_02795.
  ATP <=> dATP. ATP + Formate <=> dATP + CO2 + H2O (R11634, EC 1.1.98.6). Catalysed by ribonucleoside-triphosphate reductase (formate): A6A10_00265.
  1-(5'-Phosphoribosyl)-5-amino-4-imidazolecarboxamide <=> 5-Amino-4-imidazolecarboxyamide. 1-(5'-Phosphoribosyl)-5-amino-4-imidazolecarboxamide + Diphosphate <=> 5-Amino-4-imidazolecarboxyamide + 5-Phospho-alpha-D-ribose 1-diphosphate (R04378, EC 2.4.2.7). Catalysed by adenine phosphoribosyltransferase: A6A10_03455.
  Hypoxanthine <=> Deoxyinosine. Deoxyinosine + Orthophosphate <=> Hypoxanthine + 2-Deoxy-D-ribose 1-phosphate (R02748, EC 2.4.2.1). Catalysed by purine-nucleoside phosphorylase: A6A10_02795.
  IMP <=> Hypoxanthine. IMP + Diphosphate <=> Hypoxanthine + 5-Phospho-alpha-D-ribose 1-diphosphate (R01132, EC 2.4.2.8). Catalysed by hypoxanthine phosphoribosyltransferase: A6A10_03490.
  Dimethylallyl diphosphate <=> tRNA containing 6-isopentenyladenosine. Dimethylallyl diphosphate + tRNA adenine <=> Diphosphate + tRNA containing 6-isopentenyladenosine (R01122, EC 2.5.1.75). Catalysed by tRNA dimethylallyltransferase: A6A10_09370.
  3-Methyl-2-oxobutanoic acid <=> L-Valine. L-Valine + Pyruvate <=> 3-Methyl-2-oxobutanoic acid + L-Alanine (R01215, EC 2.6.1.66). Catalysed by alanine-synthesizing transaminase: A6A10_06335.
  2-Oxobutanoate <=> Propanoyl-CoA. 2-Oxobutanoate + CoA <=> Propanoyl-CoA + Formate (R06987, EC 2.3.1.54). Catalysed by formate C-acetyltransferase: A6A10_02265.
  D-Fructose 1-phosphate <=> Glycerone phosphate. D-Fructose 1-phosphate <=> Glycerone phosphate + D-Glyceraldehyde (R02568, EC 4.1.2.13). Catalysed by fructose-bisphosphate aldolase, class II: A6A10_06685.
  D-Fructose 1-phosphate <=> D-Fructose 1,6-bisphosphate. ATP + D-Fructose 1-phosphate <=> ADP + D-Fructose 1,6-bisphosphate (R13203, EC 2.7.1.56). Catalysed by 1-phosphofructokinase: A6A10_07325.
  D-Mannose <=> D-Mannose 6-phosphate. Protein N(pi)-phospho-L-histidine + D-Mannose <=> Protein histidine + D-Mannose 6-phosphate (R02630, EC 2.7.1.191). Catalysed by mannose PTS system EIIA component: A6A10_06445; mannose PTS system EIIAB component: A6A10_01590; mannose PTS system EIIC component: A6A10_01585, A6A10_06465; mannose PTS system EIID component: A6A10_01580, A6A10_06460.
  alpha-D-Glucose <=> beta-D-Glucose (R01602, EC 5.1.3.3). Catalysed by aldose 1-epimerase: A6A10_05660.
  alpha-D-Glucose 6-phosphate <=> alpha-D-Glucose. Protein N(pi)-phospho-L-histidine + D-Glucose <=> Protein histidine + alpha-D-Glucose 6-phosphate (R02738, EC 2.7.1.199). Catalysed by sugar PTS system EIIA component: A6A10_01305; glucose PTS system EIICB or EIICBA component: A6A10_00155.
  CTP <=> CMP. CTP + H2O <=> CMP + Diphosphate (R00515, EC 3.6.1.9, 3.6.1.-). Catalysed by nucleoside triphosphate diphosphatase: A6A10_05070; nucleoside triphosphate pyrophosphatase: A6A10_06400.
  CMP <=> Cytidine. CMP + H2O <=> Cytidine + Orthophosphate (R00511, EC 3.1.3.5, 3.1.3.-). Catalysed by 5'/3'-nucleotidase: A6A10_09455; pyrimidine 5'-nucleotidase: A6A10_04680; 5'-nucleotidase / UDP-sugar diphosphatase: A6A10_00270.
  Cytidine <=> Uridine. Cytidine + H2O <=> Uridine + Ammonia (R01878, EC 3.5.4.5). Catalysed by cytidine deaminase: A6A10_02780.
  CMP <=> Cytidine. ATP + Cytidine <=> ADP + CMP (R00513, EC 2.7.1.48). Catalysed by uridine kinase: A6A10_04595.
  CMP <=> Cytidine. UTP + Cytidine <=> UDP + CMP (R00516). Catalysed by uridine kinase: A6A10_04595.
  CMP <=> Cytidine. GTP + Cytidine <=> GDP + CMP (R00517, EC 2.7.1.48). Catalysed by uridine kinase: A6A10_04595.
  CMP <=> Cytidine. dATP + Cytidine <=> dADP + CMP (R01548). Catalysed by uridine kinase: A6A10_04595.
  CMP <=> Cytidine. dGTP + Cytidine <=> dGDP + CMP (R02091). Catalysed by uridine kinase: A6A10_04595.
  CMP <=> Cytidine. dCTP + Cytidine <=> dCDP + CMP (R02371). Catalysed by uridine kinase: A6A10_04595.
  CMP <=> Cytidine. dUTP + Cytidine <=> dUDP + CMP (R02372). Catalysed by uridine kinase: A6A10_04595.
  CDP <=> CMP. ATP + CMP <=> ADP + CDP (R00512, EC 2.7.4.25). Catalysed by CMP/dCMP kinase: A6A10_05775.
  dCTP <=> dUTP. dCTP + H2O <=> dUTP + Ammonia (R02325, EC 3.5.4.13). Catalysed by dCTP deaminase: A6A10_04600.
  dUDP <=> dUMP. ATP + dUMP <=> ADP + dUDP (R02098, EC 2.7.4.9). Catalysed by dTMP kinase: A6A10_00635.
  dUTP <=> UTP. UTP + Formate <=> dUTP + CO2 + H2O (R11635, EC 1.1.98.6). Catalysed by ribonucleoside-triphosphate reductase (formate): A6A10_00265.
  CTP <=> dCTP. CTP + Formate <=> dCTP + CO2 + H2O (R11636, EC 1.1.98.6). Catalysed by ribonucleoside-triphosphate reductase (formate): A6A10_00265.
  L-Serine <=> Dehydroalanine. L-Serine <=> Dehydroalanine + H2O (R00590, EC 4.3.1.17). Catalysed by L-serine dehydratase: A6A10_05125.
  L-Serine <=> 5,10-Methylenetetrahydromethanopterin. L-Serine + 5,6,7,8-Tetrahydromethanopterin <=> 5,10-Methylenetetrahydromethanopterin + Glycine + H2O (R09099, EC 2.1.2.1). Catalysed by glycine hydroxymethyltransferase: glyA.
  Chitobiose <=> N-Acetyl-D-glucosamine. Chitobiose + H2O <=> 2 N-Acetyl-D-glucosamine (R00022, EC 3.2.1.52). Catalysed by beta-N-acetylhexosaminidase: A6A10_06005; hexosaminidase: A6A10_07045.
  Uroporphyrinogen I <=> Coproporphyrinogen I. Uroporphyrinogen I <=> Coproporphyrinogen I + 4 CO2 (R04972, EC 4.1.1.37). Catalysed by uroporphyrinogen decarboxylase: A6A10_07230.
  Hydroxyproline <=> L-1-Pyrroline-3-hydroxy-5-carboxylate. Hydroxyproline + NAD+ <=> L-1-Pyrroline-3-hydroxy-5-carboxylate + NADH + H+ (R03291, EC 1.5.1.2). Catalysed by pyrroline-5-carboxylate reductase: A6A10_03475.
  Hydroxyproline <=> L-1-Pyrroline-3-hydroxy-5-carboxylate. Hydroxyproline + NADP+ <=> L-1-Pyrroline-3-hydroxy-5-carboxylate + NADPH + H+ (R03293, EC 1.5.1.2). Catalysed by pyrroline-5-carboxylate reductase: A6A10_03475.
  UMP <=> UTP. UTP + H2O <=> UMP + Diphosphate (R00662, EC 3.6.1.9, 3.6.1.-). Catalysed by nucleoside triphosphate diphosphatase: A6A10_05070; nucleoside triphosphate pyrophosphatase: A6A10_06400.
  UMP <=> Uridine. UMP + H2O <=> Uridine + Orthophosphate (R00963, EC 3.1.3.5, 3.1.3.-). Catalysed by 5'/3'-nucleotidase: A6A10_09455; pyrimidine 5'-nucleotidase: A6A10_04680; 5'-nucleotidase / UDP-sugar diphosphatase: A6A10_00270.
  UMP <=> Uracil. UMP + Diphosphate <=> Uracil + 5-Phospho-alpha-D-ribose 1-diphosphate (R00966, EC 2.4.2.9). Catalysed by uracil phosphoribosyltransferase: A6A10_07560; pyrimidine operon attenuation protein / uracil phosphoribosyltransferase: A6A10_07510.
  UMP <=> Uridine. UTP + Uridine <=> UDP + UMP (R00967). Catalysed by uridine kinase: A6A10_04595.
  UMP <=> Uridine. GTP + Uridine <=> GDP + UMP (R00968, EC 2.7.1.48). Catalysed by uridine kinase: A6A10_04595.
  UMP <=> Uridine. ITP + Uridine <=> IDP + UMP (R00970). Catalysed by uridine kinase: A6A10_04595.
  UMP <=> Uridine. dGTP + Uridine <=> dGDP + UMP (R01880). Catalysed by uridine kinase: A6A10_04595.
  UMP <=> Uridine. dTTP + Uridine <=> dTDP + UMP (R02097). Catalysed by uridine kinase: A6A10_04595.
  UMP <=> Uridine. dCTP + Uridine <=> dCDP + UMP (R02327). Catalysed by uridine kinase: A6A10_04595.
  UMP <=> Uridine. dUTP + Uridine <=> dUDP + UMP (R02332). Catalysed by uridine kinase: A6A10_04595.
  Riboflavin <=> FMN. FMN + H2O <=> Riboflavin + Orthophosphate (R00548, EC 3.1.3.2). Catalysed by acid phosphatase (class B): A6A10_06925.
  Thiamin diphosphate <=> Thiamin monophosphate. Thiamin diphosphate + H2O <=> Thiamin monophosphate + Orthophosphate (R00615, EC 3.6.1.-). Catalysed by ribosome biogenesis GTPase / thiamine phosphate phosphatase: A6A10_06890.
  Thiamin diphosphate <=> Thiamin triphosphate. Thiamin diphosphate + ADP <=> Thiamin triphosphate + AMP (R11319, EC 2.7.4.3). Catalysed by adenylate kinase: A6A10_06790.
  Inositol 1-phosphate <=> myo-Inositol. Inositol 1-phosphate + H2O <=> myo-Inositol + Orthophosphate (R01185, EC 3.1.3.25). Catalysed by myo-inositol-1(or 4)-monophosphatase: A6A10_07655.
  2-Polyprenyl-6-methoxyphenol <=> 2-Polyprenyl-6-methoxy-1,4-benzoquinone. 2-Polyprenyl-6-methoxyphenol + Oxygen <=> 2-Polyprenyl-6-methoxy-1,4-benzoquinone + H2O (R08773, EC 1.14.13.-). Catalysed by 2-octaprenyl-6-methoxyphenol hydroxylase: A6A10_03260.
  2-Polyprenyl-6-methoxy-1,4-benzoquinone <=> 2-Polyprenyl-3-methyl-6-methoxy-1,4-benzoquinone. 2-Polyprenyl-6-methoxy-1,4-benzoquinone + S-Adenosyl-L-methionine <=> 2-Polyprenyl-3-methyl-6-methoxy-1,4-benzoquinone + S-Adenosyl-L-homocysteine (R08774). Catalysed by demethylmenaquinone methyltransferase / 2-methoxy-6-polyprenyl-1,4-benzoquinol methylase: A6A10_00770.
  2-Polyprenyl-3-methyl-6-methoxy-1,4-benzoquinone <=> 2-Polyprenyl-3-methyl-5-hydroxy-6-methoxy-1,4-benzoquinone. 2-Polyprenyl-3-methyl-6-methoxy-1,4-benzoquinone + Reduced acceptor + Oxygen <=> 2-Polyprenyl-3-methyl-5-hydroxy-6-methoxy-1,4-benzoquinone + Acceptor + H2O (R08775, EC 1.14.13.-). Catalysed by 3-demethoxyubiquinol 3-hydroxylase: ubiF.
  Links Ubiquinol and Ubiquinone. 2 Ubiquinol + Oxygen + 4 H+ <=> 2 Ubiquinone + 2 H2O + 4 H+ (R11325, EC 7.1.1.7). Catalysed by cytochrome bd ubiquinol oxidase subunit I: A6A10_07640; cytochrome bd ubiquinol oxidase subunit II: A6A10_07635.
  meso-2,6-Diaminoheptanedioate <=> UDP-N-acetylmuramoyl-L-alanyl-gamma-D-glutamyl-meso-2,6-diaminopimelate. ATP + UDP-N-acetylmuramoyl-L-alanyl-D-glutamate + meso-2,6-Diaminoheptanedioate <=> ADP + Orthophosphate + UDP-N-acetylmuramoyl-L-alanyl-gamma-D-glutamyl-meso-2,6-diaminopimelate (R02788, EC 6.3.2.13). Catalysed by UDP-N-acetylmuramoyl-L-alanyl-D-glutamate--2,6-diaminopimelate ligase: A6A10_02840.
  UDP-N-acetylmuramoyl-L-alanyl-gamma-D-glutamyl-meso-2,6-diaminopimelate <=> UDP-N-acetylmuramoyl-L-alanyl-D-glutamyl-6-carboxy-L-lysyl-D-alanyl-D-alanine. ATP + UDP-N-acetylmuramoyl-L-alanyl-gamma-D-glutamyl-meso-2,6-diaminopimelate + D-Alanyl-D-alanine <=> ADP + Orthophosphate + UDP-N-acetylmuramoyl-L-alanyl-D-glutamyl-6-carboxy-L-lysyl-D-alanyl-D-alanine (R04617, EC 6.3.2.10). Catalysed by UDP-N-acetylmuramoyl-tripeptide--D-alanyl-D-alanine ligase: murF (A6A10_02845).
  UDP-N-acetylmuramoyl-L-alanyl-D-glutamyl-6-carboxy-L-lysyl-D-alanyl-D-alanine <=> Undecaprenyl-diphospho-N-acetylmuramoyl-L-alanyl-D-glutamyl-meso-2,6-diaminopimeloyl-D-alanyl-D-alanine. UDP-N-acetylmuramoyl-L-alanyl-D-glutamyl-6-carboxy-L-lysyl-D-alanyl-D-alanine + di-trans,poly-cis-Undecaprenyl phosphate <=> UMP + Undecaprenyl-diphospho-N-acetylmuramoyl-L-alanyl-D-glutamyl-meso-2,6-diaminopimeloyl-D-alanyl-D-alanine (R05630, EC 2.7.8.13). Catalysed by phospho-N-acetylmuramoyl-pentapeptide-transferase: A6A10_02850.
  Undecaprenyl-diphospho-N-acetylmuramoyl-L-alanyl-D-glutamyl-meso-2,6-diaminopimeloyl-D-alanyl-D-alanine <=> Undecaprenyl-diphospho-N-acetylmuramoyl-(N-acetylglucosamine)-L-alanyl-D-glutamyl-meso-2,6-diaminopimeloyl-D-alanyl-D-alanine. Undecaprenyl-diphospho-N-acetylmuramoyl-L-alanyl-D-glutamyl-meso-2,6-diaminopimeloyl-D-alanyl-D-alanine + UDP-N-acetyl-alpha-D-glucosamine <=> Undecaprenyl-diphospho-N-acetylmuramoyl-(N-acetylglucosamine)-L-alanyl-D-glutamyl-meso-2,6-diaminopimeloyl-D-alanyl-D-alanine + UDP (R05032, EC 2.4.1.227). Catalysed by UDP-N-acetylglucosamine--N-acetylmuramyl-(pentapeptide) pyrophosphoryl-undecaprenol N-acetylglucosamine transferase: A6A10_02865.
  UDP-glucose <=> D-Glucose 1-phosphate. UDP-glucose + H2O <=> UMP + D-Glucose 1-phosphate (R00287, EC 3.6.1.9). Catalysed by nucleoside triphosphate diphosphatase: A6A10_05070.
  3-Dehydro-L-gulonate <=> (4R,5S)-4,5,6-Trihydroxy-2,3-dioxohexanoate. 3-Dehydro-L-gulonate + NAD+ <=> (4R,5S)-4,5,6-Trihydroxy-2,3-dioxohexanoate + NADH + H+ (R02637, EC 1.1.1.130). Catalysed by 3-dehydro-L-gulonate 2-dehydrogenase: A6A10_00695, A6A10_00745.
  3-Dehydro-L-gulonate <=> (4R,5S)-4,5,6-Trihydroxy-2,3-dioxohexanoate. 3-Dehydro-L-gulonate + NADP+ <=> (4R,5S)-4,5,6-Trihydroxy-2,3-dioxohexanoate + NADPH + H+ (R02639, EC 1.1.1.130). Catalysed by 3-dehydro-L-gulonate 2-dehydrogenase: A6A10_00695, A6A10_00745.
  3-Dehydro-L-gulonate <=> 3-Dehydro-L-gulonate 6-phosphate. 3-Dehydro-L-gulonate + ATP <=> 3-Dehydro-L-gulonate 6-phosphate + ADP (R07127, EC 2.7.1.53). Catalysed by L-xylulokinase: A6A10_00740.
  L-Xylulose <=> L-Xylulose 5-phosphate. ATP + L-Xylulose <=> ADP + L-Xylulose 5-phosphate (R01901, EC 2.7.1.53). Catalysed by L-xylulokinase: A6A10_00740.
  O-Succinyl-L-homoserine <=> 2-Oxobutanoate. O-Succinyl-L-homoserine + H2O <=> 2-Oxobutanoate + Succinate + Ammonia (R00999, EC 2.5.1.48). Catalysed by cystathionine gamma-synthase: A6A10_04850.
  O-Succinyl-L-homoserine <=> L-Homocysteine. O-Succinyl-L-homoserine + Hydrogen sulfide <=> L-Homocysteine + Succinate (R01288, EC 2.5.1.48). Catalysed by cystathionine gamma-synthase: A6A10_04850.
  3-Hydroxyanthranilate <=> Cinnavalininate. 2 3-Hydroxyanthranilate + 4 Oxygen <=> Cinnavalininate + 2 Superoxide + 2 Hydrogen peroxide + 2 H+ (R02670, EC 1.11.1.6). Catalysed by catalase: A6A10_02530.
  Nicotinate D-ribonucleotide <=> Deamino-NAD+. Deamino-NAD+ + H2O <=> AMP + Nicotinate D-ribonucleotide (R03004, EC 3.6.1.9). Catalysed by nucleoside triphosphate diphosphatase: A6A10_05070.
  Nicotinate D-ribonucleotide <=> Nicotinate D-ribonucleoside. Nicotinate D-ribonucleotide + H2O <=> Nicotinate D-ribonucleoside + Orthophosphate (R03346, EC 3.1.3.5). Catalysed by 5'/3'-nucleotidase: A6A10_09455; 5'-nucleotidase / UDP-sugar diphosphatase: A6A10_00270.
  Nicotinate D-ribonucleoside <=> Nicotinate. Nicotinate D-ribonucleoside + Orthophosphate <=> Nicotinate + alpha-D-Ribose 1-phosphate + H+ (R02295, EC 2.4.2.1). Catalysed by purine-nucleoside phosphorylase: A6A10_02795.
  NAD+ <=> NADP+. ATP + NAD+ <=> ADP + NADP+ (R00104, EC 2.7.1.23). Catalysed by NAD+ kinase: ppnK (A6A10_07460).
  NAD+ <=> NADP+. NADPH + NAD+ + H+ <=> NADP+ + NADH + H+ (R13176, EC 7.1.1.1). Catalysed by proton-translocating NAD(P)+ transhydrogenase subunit alpha: A6A10_02545; proton-translocating NAD(P)+ transhydrogenase subunit beta: A6A10_02540.
  dGDP <=> dGTP. dGTP + Pyruvate <=> dGDP + Phosphoenolpyruvate (R01858, EC 2.7.1.40). Catalysed by pyruvate kinase: A6A10_04705.
  dGDP <=> dGMP. ATP + dGMP <=> ADP + dGDP (R02090, EC 2.7.4.8). Catalysed by guanylate kinase: A6A10_02105.
  dCDP <=> dCMP. ATP + dCMP <=> ADP + dCDP (R01665, EC 2.7.4.25). Catalysed by CMP/dCMP kinase: A6A10_05775.
  L-Alanine <=> D-Alanine (R00401, EC 5.1.1.1). Catalysed by alanine racemase: A6A10_04545.
  Formate <=> CO2. Formate + NAD+ <=> H+ + CO2 + NADH (R00519, EC 1.17.1.9). Catalysed by formate dehydrogenase major subunit: A6A10_05715, A6A10_05720; formate dehydrogenase iron-sulfur subunit: A6A10_05710; formate dehydrogenase subunit gamma: A6A10_05705.
  Indole <=> L-Tryptophan. L-Tryptophan + H2O <=> Indole + Pyruvate + Ammonia (R00673, EC 4.1.99.1). Catalysed by tryptophanase: A6A10_02035.
  Indole <=> L-Tryptophan. L-Serine + Indole <=> L-Tryptophan + H2O (R00674, EC 4.2.1.20). Catalysed by tryptophan synthase beta chain: A6A10_08120.
  D-Gluconic acid <=> D-Glucono-1,5-lactone. D-Glucono-1,5-lactone + H2O <=> D-Gluconic acid (R01519, EC 3.1.1.17). Catalysed by gluconolactonase: A6A10_00735.
  D-Gluconic acid <=> 6-Phospho-D-gluconate. ATP + D-Gluconic acid <=> ADP + 6-Phospho-D-gluconate (R01737, EC 2.7.1.12). Catalysed by gluconokinase: idnK (A6A10_01060).
  O-Phospho-L-serine <=> L-Cysteine. O-Phospho-L-serine + Hydrogen sulfide <=> L-Cysteine + Orthophosphate (R07274, EC 2.5.1.47). Catalysed by cysteine synthase: A6A10_08300.
  Thiamine <=> 5-(2-Hydroxyethyl)-4-methylthiazole + 4-Amino-5-hydroxymethyl-2-methylpyrimidine. Thiamine + H2O <=> 4-Amino-5-hydroxymethyl-2-methylpyrimidine + 5-(2-Hydroxyethyl)-4-methylthiazole + H+ (R02133, EC 3.5.99.2). Catalysed by thiaminase (transcriptional activator TenA): A6A10_04130, A6A10_07255.
  Thiamine <=> Thiamin monophosphate. ATP + Thiamine <=> ADP + Thiamin monophosphate (R02134, EC 2.7.1.89). Catalysed by thiamine kinase: A6A10_01560.
  4-Amino-5-aminomethyl-2-methylpyrimidine <=> 4-Amino-5-hydroxymethyl-2-methylpyrimidine. 4-Amino-5-aminomethyl-2-methylpyrimidine + H2O <=> 4-Amino-5-hydroxymethyl-2-methylpyrimidine + Ammonia (R09993, EC 3.5.99.2). Catalysed by thiaminase (transcriptional activator TenA): A6A10_04130, A6A10_07255.
  Thymidine <=> dTMP. ATP + Thymidine <=> ADP + dTMP (R01567, EC 2.7.1.21). Catalysed by thymidine kinase: A6A10_06540.
  dTTP <=> dTMP. dTTP + H2O <=> dTMP + Diphosphate (R11323, EC 3.6.1.9, 3.6.1.-). Catalysed by nucleoside triphosphate diphosphatase: A6A10_05070; nucleoside triphosphate pyrophosphatase: A6A10_06400.

The pathway described above: Metabolic pathways - Otariodibacter oris
KEGG pathway ooi01100
